Pathway: Vancomycin resistance - Francisella philomiragia subsp. philomiragia ATCC 25015 O#319L
KEGG pathway fpt01502
Organism: Francisella philomiragia subsp. philomiragia ATCC 25015 O#319L (Prokaryotes > Bacteria > other Gammaproteobacteria > Francisella)
Projected from a reference pathway through KEGG orthologs, so not all of it need apply to this organism.
Class: Human Diseases > Drug resistance: antimicrobial

Genes
  BZ13_1362: D-alanine--D-alanine ligase family protein [K01921; EC 6.3.2.4]
  alr (BZ13_1420): alanine racemase [K01775; EC 5.1.1.1]
  alr (BZ13_1519): alanine racemase [K01775; EC 5.1.1.1]
  alr (BZ13_1943): alanine racemase [K01775; EC 5.1.1.1]
  murF (BZ13_1756): UDP-N-acetylmuramoyl-tripeptide--D-alanyl-D-alanine ligase family protein [K01929; EC 6.3.2.10]
  mraY (BZ13_1774): phospho-N-acetylmuramoyl-pentapeptide-transferase [K01000; EC 2.7.8.13]
  murG (BZ13_1961): undecaprenyldiphospho-muramoylpentapeptide beta-N-acetylglucosaminyltransferase [K02563; EC 2.4.1.227]
  BZ13_357: D-alanyl-D-alanine carboxypeptidase family protein [K07260; EC 3.4.17.14]
